Pathway: Metabolic pathways - Xiphophorus couchianus (Monterrey platyfish) (part 13 of 14)
KEGG pathway xco01100
Organism: Xiphophorus couchianus (Monterrey platyfish) (Eukaryotes > Animals > Fishes > other Teleostei)
The steps and any description are KEGG's general ones. This genome's genes are matched to them by orthology.

Further reactions:
* Vitamin K1 epoxide <=> Phylloquinol. Gla protein + Vitamin K1 epoxide + H2O <=> Gla protein precursor + Phylloquinol + CO2 + Oxygen (R05144, EC 4.1.1.90). Catalysed by vitamin K-dependent gamma-carboxylase: ggcx (114149555).
* 2-Hydroxyglutarate <=> 2-Oxoglutarate. 2-Hydroxyglutarate + FAD <=> 2-Oxoglutarate + FADH2 (R03534, EC 1.1.99.2). Catalysed by 2-hydroxyglutarate dehydrogenase: l2hgdh (114134501).
* Carbamate <=> Carbamoyl phosphate. ATP + Carbamate <=> ADP + Carbamoyl phosphate (R01395, EC 6.3.5.5). Catalysed by carbamoyl-phosphate synthase / aspartate carbamoyltransferase / dihydroorotase: cad.
* L-Selenocysteine <=> L-Alanine + Hydrogen selenide. L-Selenocysteine + Reduced acceptor <=> Hydrogen selenide + L-Alanine + Acceptor (R03599, EC 4.4.1.16). Catalysed by selenocysteine lyase: scly (114150655).
* Hydrogen selenide <=> Selenophosphoric acid. ATP + Hydrogen selenide + H2O <=> AMP + Selenophosphoric acid + Orthophosphate (R03595, EC 2.7.9.3). Catalysed by selenide, water dikinase: sephs1 (114134270), sephs3 (114140531).
* Selenophosphoric acid <=> L-Selenocysteinyl-tRNA(Sec). O-Phosphoseryl-tRNA(Sec) + Selenophosphoric acid + H2O <=> L-Selenocysteinyl-tRNA(Sec) + 2 Orthophosphate (R08224, EC 2.9.1.2). Catalysed by O-phospho-L-seryl-tRNASec:L-selenocysteinyl-tRNA synthase: sepsecs (114157547).
* Linoleate <=> Phosphatidylcholine. Phosphatidylcholine + H2O <=> 1-Acyl-sn-glycero-3-phosphocholine + Linoleate (R07064, EC 3.1.1.4). Catalysed by secretory phospholipase A2: proca1, pla2g12b, 114143999, pla2g12a, 114149980, pla2g3, 114154100, 114155010, 114155011, pla2g10; phospholipase B1, membrane-associated: 114158248, 114158411; cytosolic phospholipase A2: pla2g4c, pla2g4ab; calcium-independent phospholipase A2: pla2g6; HRAS-like suppressor 3: 114133820, 114139641, plaat1l, 114153959.
* Glutaminyl-tRNA <=> L-Glutamine. ATP + L-Glutamine + tRNA(Gln) <=> AMP + Diphosphate + Glutaminyl-tRNA (R03652, EC 6.1.1.18). Catalysed by glutaminyl-tRNA synthetase: qars1 (114149378).
* L-Dopachrome <=> 5,6-Dihydroxyindole-2-carboxylate (R03673, EC 5.3.3.12). Catalysed by dopachrome tautomerase: dct (114148268).
* 5,6-Dihydroxyindole-2-carboxylate <=> 5,6-Indolequinone-2-carboxylic acid. 2 5,6-Dihydroxyindole-2-carboxylate + Oxygen <=> 2 5,6-Indolequinone-2-carboxylic acid + 2 H2O (R08965, EC 1.14.18.-). Catalysed by tyrosinase-related protein 1: tyrp1b (114145089), tyrp1 (114157693).
* 5,6-Dihydroxyindole <=> Indole-5,6-quinone. 2 5,6-Dihydroxyindole + Oxygen <=> 2 Indole-5,6-quinone + 2 H2O (R04884, EC 1.14.18.1). Catalysed by tyrosinase: 114153091, tyr.
* 2-Dehydro-3-deoxy-L-fuconate <=> L-Fuconate. L-Fuconate <=> 2-Dehydro-3-deoxy-L-fuconate + H2O (R03688, EC 4.2.1.68). Catalysed by L-fuconate dehydratase: enosf1 (114137126).
* Aminoacetone <=> Methylglyoxal. Aminoacetone + H2O + Oxygen <=> Methylglyoxal + Ammonia + Hydrogen peroxide (R02529, EC 1.4.3.21, 1.4.3.4). Catalysed by monoamine oxidase: maoa, 114149499; primary-amine oxidase: aoc2.
* Linoleoyl-CoA <=> gamma-Linolenoyl-CoA. Linoleoyl-CoA + 2 Ferrocytochrome b5 + Oxygen + 2 H+ <=> gamma-Linolenoyl-CoA + 2 Ferricytochrome b5 + 2 H2O (R03814, EC 1.14.19.3). Catalysed by acyl-CoA 6-desaturase (Delta-6 desaturase): 114151212, fads2 (114151221), 114151228.
* Phylloquinone <=> Phylloquinol. Phylloquinone + NADH + H+ <=> Phylloquinol + NAD+ (R03816, EC 1.6.5.2). Catalysed by NAD(P)H dehydrogenase (quinone): 114143681.
* Tryparedoxin <=> Tryparedoxin disulfide. 2'-Deoxyribonucleoside diphosphate + Tryparedoxin disulfide + H2O <=> Ribonucleoside diphosphate + Tryparedoxin (R08363, EC 1.17.4.1). Catalysed by ribonucleoside-diphosphate reductase subunit M1: 114133288, 114152927; ribonucleoside-diphosphate reductase subunit M2: rrm2b, rrm2.
* Protein lysine <=> Protein N6-methyl-L-lysine. Protein lysine + S-Adenosyl-L-methionine <=> Protein N6-methyl-L-lysine + S-Adenosyl-L-homocysteine (R03875, EC 2.1.1.354, 2.1.1.355, 2.1.1.356, 2.1.1.357, 2.1.1.359, 2.1.1.360, 2.1.1.361, 2.1.1.364, 2.1.1.367, 2.1.1.370, 2.1.1.371, 2.1.1.60). Catalysed by [histone H3]-lysine9 N-methyltransferase (ecotropic virus integration site 1 protein): mecom (114133278); [histone H3]-lysine4 N-trimethyltransferase ASH1L: ash1l (114141764), ash1l (114156414); [histone H3]-lysine4 N-trimethyltransferase MLL1: kmt2a (114133379); [histone H3]-lysine4 N-trimethyltransferase MLL2: kmt2d (114140852); [histone H3]-lysine4 N-trimethyltransferase MLL3: 114136765, kmt2cb (114145996); [histone H3]-lysine4 N-trimethyltransferase MLL5: kmt2e (114160652); [histone H3]-lysine9 N-trimethyltransferase SUV39H: suv39h1a (114142201); [histone H3]-lysine9 N-trimethyltransferase EHMT: ehmt1b (114149754), ehmt2 (114156436); [histone H3]-lysine4 N-trimethyltransferase SETD1: setd1ba (114149871), setd1a (114159965); [histone H3]-lysine36 N-trimethyltransferase: setd2 (114141991); [histone H3]-lysine36 N-dimethyltransferase NSD2: nsd2 (114134512); [histone H3]-lysine4 N-dimethyltransferase / [histone H3]-lysine27 N-dimethyltransferase: nsd3 (114154602); [histone H3]-lysine4/36 N-trimethyltransferase SMYD: smyd3 (114143756), 114149868, smyd1b (114155240), smyd2b (114158222); [histone H3]-lysine79 N-trimethyltransferase: dot1l (114151376); [histone H4]-lysine20 N-methyltransferase SETD8: kmt5aa (114149247), kmt5ab (114154537); [histone H3]-lysine27 N-trimethyltransferase EZH2: ezh2 (114136427); [histone H3]-lysine4 N-methyltransferase: 114138924, 114138925, 114138929, 114139661; [histone H3]-lysine9 N-trimethyltransferase PRDM2: prdm2b (114135463), prdm2a (114144686); [histone H3]-lysine36 N-dimethyltransferase SETMAR: setmar (114135919); [histone H3]-lysine4 N-trimethyltransferase MLL4: kmt2bb (114142152), kmt2ba (114156616); [histone H3]-lysine36 N-dimethyltransferase NSD1: 114139208, nsd1b (114153215); [histone H3]-lysine27 N-trimethyltransferase EZH1: ezh1 (114160264); [histone H3]-lysine9 N-trimethyltransferase SETDB2: setdb2 (114140558); calmodulin-lysine N-methyltransferase: camkmt (114137521); [histone H4]-lysine20 N-methyltransferase PRDM6: prdm6 (114154779); [histone H3]-lysine4 N-trimethyltransferase PRDM7/9: 114152011; [histone H3]-lysine9 N-methyltransferase: prdm16 (114146334).
* Protein N6-methyl-L-lysine <=> Protein N6,N6-dimethyl-L-lysine. S-Adenosyl-L-methionine + Protein N6-methyl-L-lysine <=> S-Adenosyl-L-homocysteine + Protein N6,N6-dimethyl-L-lysine (R04866, EC 2.1.1.354, 2.1.1.355, 2.1.1.356, 2.1.1.357, 2.1.1.359, 2.1.1.360, 2.1.1.362, 2.1.1.370, 2.1.1.371, 2.1.1.60). Catalysed by [histone H3]-lysine4 N-trimethyltransferase ASH1L: ash1l; [histone H3]-lysine4 N-trimethyltransferase MLL1: kmt2a; [histone H3]-lysine4 N-trimethyltransferase MLL2: kmt2d; [histone H3]-lysine4 N-trimethyltransferase MLL3: 114136765, kmt2cb; [histone H3]-lysine4 N-trimethyltransferase MLL5: kmt2e; [histone H3]-lysine9 N-trimethyltransferase SUV39H: suv39h1a; [histone H3]-lysine9 N-trimethyltransferase EHMT: ehmt1b, ehmt2; [histone H3]-lysine4 N-trimethyltransferase SETD1: setd1ba, setd1a; [histone H3]-lysine36 N-trimethyltransferase: setd2; [histone H3]-lysine36 N-dimethyltransferase NSD2: nsd2; [histone H3]-lysine4 N-dimethyltransferase / [histone H3]-lysine27 N-dimethyltransferase: nsd3; [histone H3]-lysine4/36 N-trimethyltransferase SMYD: smyd3, 114149868, smyd1b, smyd2b; [histone H3]-lysine79 N-trimethyltransferase: dot1l; [histone H4]-N-methyl-L-lysine20 N-methyltransferase: kmt5b (114143669), kmt5c (114159982); [histone H3]-lysine27 N-trimethyltransferase EZH2: ezh2; [histone H3]-lysine9 N-trimethyltransferase PRDM2: prdm2b, prdm2a; [histone H3]-lysine36 N-dimethyltransferase SETMAR: setmar; [histone H3]-lysine4 N-trimethyltransferase MLL4: kmt2bb, kmt2ba; [histone H3]-lysine36 N-dimethyltransferase NSD1: 114139208, nsd1b; [histone H3]-lysine27 N-trimethyltransferase EZH1: ezh1; [histone H3]-lysine9 N-trimethyltransferase SETDB2: setdb2; calmodulin-lysine N-methyltransferase: camkmt; [histone H3]-lysine4 N-trimethyltransferase PRDM7/9: 114152011.
* Protein N6,N6-dimethyl-L-lysine <=> Protein N6,N6,N6-trimethyl-L-lysine. S-Adenosyl-L-methionine + Protein N6,N6-dimethyl-L-lysine <=> S-Adenosyl-L-homocysteine + Protein N6,N6,N6-trimethyl-L-lysine (R04867, EC 2.1.1.354, 2.1.1.355, 2.1.1.356, 2.1.1.359, 2.1.1.360, 2.1.1.366, 2.1.1.60). Catalysed by [histone H3]-lysine4 N-trimethyltransferase ASH1L: ash1l; [histone H3]-lysine4 N-trimethyltransferase MLL1: kmt2a; [histone H3]-lysine4 N-trimethyltransferase MLL2: kmt2d; [histone H3]-lysine4 N-trimethyltransferase MLL3: 114136765, kmt2cb; [histone H3]-lysine4 N-trimethyltransferase MLL5: kmt2e; [histone H3]-lysine9 N-trimethyltransferase SUV39H: suv39h1a; [histone H3]-lysine9 N-trimethyltransferase EHMT: ehmt1b, ehmt2; [histone H3]-N6,N6-dimethyl-lysine9 N-methyltransferase: setdb1b (114141956); [histone H3]-lysine4 N-trimethyltransferase SETD1: setd1ba, setd1a; [histone H3]-lysine36 N-trimethyltransferase: setd2; [histone H3]-lysine36 N-dimethyltransferase NSD2: nsd2; [histone H3]-lysine4 N-dimethyltransferase / [histone H3]-lysine27 N-dimethyltransferase: nsd3; [histone H3]-lysine4/36 N-trimethyltransferase SMYD: smyd3, 114149868, smyd1b, smyd2b; [histone H3]-lysine79 N-trimethyltransferase: dot1l; [histone H3]-lysine27 N-trimethyltransferase EZH2: ezh2; [histone H3]-lysine9 N-trimethyltransferase PRDM2: prdm2b, prdm2a; [histone H3]-lysine4 N-trimethyltransferase MLL4: kmt2bb, kmt2ba; [histone H3]-lysine36 N-dimethyltransferase NSD1: 114139208, nsd1b; [histone H3]-lysine27 N-trimethyltransferase EZH1: ezh1; [histone H3]-lysine9 N-trimethyltransferase SETDB2: setdb2; calmodulin-lysine N-methyltransferase: camkmt; [histone H3]-lysine4 N-trimethyltransferase PRDM7/9: 114152011.
* Glutaminyl-tRNA <=> L-Glutamyl-tRNA(Gln). Glutaminyl-tRNA + L-Glutamate + Orthophosphate + ADP <=> L-Glutamyl-tRNA(Gln) + L-Glutamine + ATP + H2O (R03905, EC 6.3.5.7). Catalysed by aspartyl-tRNA(Asn)/glutamyl-tRNA(Gln) amidotransferase subunit A: qrsl1 (114134271); aspartyl-tRNA(Asn)/glutamyl-tRNA(Gln) amidotransferase subunit B: gatb (114143868); aspartyl-tRNA(Asn)/glutamyl-tRNA(Gln) amidotransferase subunit C: gatc (114154997).
* Chondroitin <=> Dermatan (R04104, EC 5.1.3.19). Catalysed by chondroitin-glucuronate 5-epimerase: dselb (114136988), dse (114158504).
* 3-Hydroxyisovaleryl-CoA <=> 3-Methylcrotonyl-CoA. 3-Hydroxyisovaleryl-CoA <=> 3-Methylcrotonyl-CoA + H2O (R04137, EC 4.2.1.17). Catalysed by enoyl-CoA hydratase: echs1; enoyl-CoA hydratase / 3-hydroxyacyl-CoA dehydrogenase / 3,2-trans-enoyl-CoA isomerase: ehhadh; enoyl-CoA hydratase / long-chain 3-hydroxyacyl-CoA dehydrogenase: hadhab.
* 2-Acyl-1-alkyl-sn-glycero-3-phosphate <=> 1-Alkyl-2-acylglycerol. 2-Acyl-1-alkyl-sn-glycero-3-phosphate + H2O <=> 1-Alkyl-2-acylglycerol + Orthophosphate (R04162, EC 3.1.3.4). Catalysed by phospholipid phosphatase: plpp2a, 114144655, 114145919, plpp1a, plpp3, plpp2b, 114155076, ppap2d.
* Globoside <=> alpha-D-Galactosyl-(1->4)-beta-D-galactosyl-(1->4)-beta-D-glucosyl-(1<->1)-ceramide. alpha-D-Galactosyl-(1->4)-beta-D-galactosyl-(1->4)-beta-D-glucosyl-(1<->1)-ceramide + N-Acetyl-D-galactosamine <=> Globoside + H2O (R04184, EC 3.2.1.52). Catalysed by hexosaminidase: hexb, hexa.
* alpha-D-Galactosyl-(1->4)-beta-D-galactosyl-(1->4)-beta-D-glucosyl-(1<->1)-ceramide <=> Lactosylceramide. alpha-D-Galactosyl-(1->4)-beta-D-galactosyl-(1->4)-beta-D-glucosyl-(1<->1)-ceramide + H2O <=> D-Galactose + Lactosylceramide (R03618, EC 3.2.1.22). Catalysed by alpha-galactosidase: gla.
* (2S,3S)-3-Hydroxy-2-methylbutanoyl-CoA <=> 2-Methylacetoacetyl-CoA. (2S,3S)-3-Hydroxy-2-methylbutanoyl-CoA + NAD+ <=> 2-Methylacetoacetyl-CoA + NADH + H+ (R04203, EC 1.1.1.178, 1.1.1.35). Catalysed by 3-hydroxyacyl-CoA dehydrogenase: hadh; enoyl-CoA hydratase / 3-hydroxyacyl-CoA dehydrogenase / 3,2-trans-enoyl-CoA isomerase: ehhadh; 3-hydroxyacyl-CoA dehydrogenase / 3-hydroxy-2-methylbutyryl-CoA dehydrogenase: hsd17b10 (114141158).
* (2S,3S)-3-Hydroxy-2-methylbutanoyl-CoA <=> 2-Methylbut-2-enoyl-CoA. (2S,3S)-3-Hydroxy-2-methylbutanoyl-CoA <=> 2-Methylbut-2-enoyl-CoA + H2O (R04204, EC 4.2.1.17). Catalysed by enoyl-CoA hydratase: echs1; enoyl-CoA hydratase / 3-hydroxyacyl-CoA dehydrogenase / 3,2-trans-enoyl-CoA isomerase: ehhadh; enoyl-CoA hydratase / long-chain 3-hydroxyacyl-CoA dehydrogenase: hadhab.
* 2-Methylbut-2-enoyl-CoA <=> (S)-2-Methylbutanoyl-CoA. (S)-2-Methylbutanoyl-CoA + Acceptor <=> 2-Methylbut-2-enoyl-CoA + Reduced acceptor (R03172, EC 1.3.8.1, 1.3.8.5, 1.3.8.7). Catalysed by butyryl-CoA dehydrogenase: acads; acyl-CoA dehydrogenase: acadm; short-chain 2-methylacyl-CoA dehydrogenase: acadsb.
* 2-Aminoethylphosphonate <=> CMP-2-aminoethylphosphonate. CTP + 2-Aminoethylphosphonate <=> Diphosphate + CMP-2-aminoethylphosphonate (R04247, EC 2.7.7.14). Catalysed by ethanolamine-phosphate cytidylyltransferase: pcyt2, 114160435.
* CMP-2-aminoethylphosphonate <=> Diacylglyceryl-2-aminoethylphosphonate. CMP-2-aminoethylphosphonate + 1,2-Diacyl-sn-glycerol <=> CMP + Diacylglyceryl-2-aminoethylphosphonate (R04920, EC 2.7.8.1). Catalysed by ethanolaminephosphotransferase: selenoi; choline/ethanolamine phosphotransferase: cept1b.
* trans-3-Hydroxy-L-proline <=> 1-Pyrroline-2-carboxylate. trans-3-Hydroxy-L-proline <=> 1-Pyrroline-2-carboxylate + H2O (R04374, EC 4.2.1.77). Catalysed by trans-L-3-hydroxyproline dehydratase: l3hypdh (114158489).
* 1-(1-Alkenyl)-sn-glycero-3-phosphoethanolamine <=> O-1-Alk-1-enyl-2-acyl-sn-glycero-3-phosphoethanolamine. Acyl-CoA + 1-(1-Alkenyl)-sn-glycero-3-phosphoethanolamine <=> CoA + O-1-Alk-1-enyl-2-acyl-sn-glycero-3-phosphoethanolamine (R04413, EC 2.3.1.121). Catalysed by lysophospholipid acyltransferase: lpcat4.
* O-1-Alk-1-enyl-2-acyl-sn-glycero-3-phosphoethanolamine <=> 1-Alkyl-2-acylglycerophosphoethanolamine. 1-Alkyl-2-acylglycerophosphoethanolamine + 2 Ferrocytochrome b5 + Oxygen + 2 H+ <=> O-1-Alk-1-enyl-2-acyl-sn-glycero-3-phosphoethanolamine + 2 Ferricytochrome b5 + 2 H2O (R04571, EC 1.14.19.77). Catalysed by plasmanylethanolamine desaturase: peds1b (114140351), peds1a (114157668).
* O-1-Alk-1-enyl-2-acyl-sn-glycero-3-phosphoethanolamine <=> 1-Alkenyl-2-acylglycerol. O-1-Alk-1-enyl-2-acyl-sn-glycero-3-phosphoethanolamine + CMP <=> 1-Alkenyl-2-acylglycerol + CDP-ethanolamine (R07384, EC 2.7.8.1). Catalysed by ethanolaminephosphotransferase: selenoi; choline/ethanolamine phosphotransferase: cept1b.
* O-1-Alk-1-enyl-2-acyl-sn-glycero-3-phosphoethanolamine <=> 2-Acyl-1-(1-alkenyl)-sn-glycero-3-phosphate. O-1-Alk-1-enyl-2-acyl-sn-glycero-3-phosphoethanolamine + H2O <=> 2-Acyl-1-(1-alkenyl)-sn-glycero-3-phosphate + Ethanolamine (R07385, EC 3.1.4.4). Catalysed by phospholipase D1/2: pld1a, 114136423, pld2; phospholipase D3/4: pld3, pld4, pld7.
* Phosphatidylinositol-3,4,5-trisphosphate <=> 1-Phosphatidyl-D-myo-inositol 4,5-bisphosphate. Phosphatidylinositol-3,4,5-trisphosphate + H2O <=> 1-Phosphatidyl-D-myo-inositol 4,5-bisphosphate + Orthophosphate (R04513, EC 3.1.3.67). Catalysed by phosphatidylinositol-3,4,5-trisphosphate 3-phosphatase and dual-specificity protein phosphatase PTEN: ptena, ptenb.
* Phosphatidylinositol-3,4,5-trisphosphate <=> 1-Phosphatidyl-D-myo-inositol 4,5-bisphosphate. ATP + 1-Phosphatidyl-D-myo-inositol 4,5-bisphosphate <=> ADP + Phosphatidylinositol-3,4,5-trisphosphate (R04545, EC 2.7.1.153). Catalysed by phosphatidylinositol-4,5-bisphosphate 3-kinase catalytic subunit alpha/beta/delta: pik3cd (114144651), 114146763, pik3ca (114150541), 114157035, pik3cb (114161826); phosphatidylinositol-4,5-bisphosphate 3-kinase catalytic subunit gamma: 114148414, pik3cg (114161029).
* D-Galactosyl-N-acetyl-D-galactosaminyl-(N-acetylneuraminyl)-D-galactosyl-D-glucosylceramide <=> N-Acetyl-D-galactosaminyl-(N-acetylneuraminyl)-D-galactosyl-D-glucosylceramide. D-Galactosyl-N-acetyl-D-galactosaminyl-(N-acetylneuraminyl)-D-galactosyl-D-glucosylceramide + H2O <=> N-Acetyl-D-galactosaminyl-(N-acetylneuraminyl)-D-galactosyl-D-glucosylceramide + D-Galactose (R04633, EC 3.2.1.23). Catalysed by beta-galactosidase: glb1.
* N-Acetyl-D-galactosaminyl-(N-acetylneuraminyl)-D-galactosyl-D-glucosylceramide <=> GM3. N-Acetyl-D-galactosaminyl-(N-acetylneuraminyl)-D-galactosyl-D-glucosylceramide + H2O <=> GM3 + N-Acetyl-D-galactosamine (R04586, EC 3.2.1.52). Catalysed by hexosaminidase: hexb, hexa.
* GM3 <=> Lactosylceramide. Lactosylceramide + N-Acetylneuraminate <=> GM3 + H2O (R03491, EC 3.2.1.18). Catalysed by sialidase-1: neu1; sialidase-2/3/4: 114145257, 114149136, 114149137, 114149213, 114149934, 114149961, 114152908, neu4.
* 17alpha,21-Dihydroxy-5beta-pregnane-3,11,20-trione <=> Cortisone. 17alpha,21-Dihydroxy-5beta-pregnane-3,11,20-trione + NADP+ <=> Cortisone + NADPH + H+ (R02893, EC 1.3.1.3). Catalysed by 3-oxo-5-beta-steroid 4-dehydrogenase: 114153943, 114160926.
* Dihydrocortisol <=> Cortisol. Dihydrocortisol + NADP+ <=> Cortisol + NADPH + H+ (R02841, EC 1.3.1.3). Catalysed by 3-oxo-5-beta-steroid 4-dehydrogenase: 114153943, 114160926.
* 21-Deoxycortisol <=> 11beta-Hydroxyprogesterone. 21-Deoxycortisol + [Oxidized NADPH---hemoprotein reductase] + H2O <=> 11beta-Hydroxyprogesterone + [Reduced NADPH---hemoprotein reductase] + Oxygen (R04852, EC 1.14.14.19). Catalysed by steroid 17alpha-monooxygenase / 17alpha-hydroxyprogesterone deacetylase: cyp17a1, cyp17a2.
* 5-Hydroxyindoleacetaldehyde <=> 5-Hydroxyindoleacetate. 5-Hydroxyindoleacetaldehyde + NAD+ + H2O <=> 5-Hydroxyindoleacetate + H+ + NADH (R04903, EC 1.2.1.3). Catalysed by aldehyde dehydrogenase (NAD+): 114133458, 114133459, aldh16a1, aldh2, aldh3a2b; aldehyde dehydrogenase family 9 member A1: aldh9a1b, aldh9a1a.1; aldehyde dehydrogenase family 7 member A1: aldh7a1.
* 5-Hydroxyindoleacetaldehyde <=> 5-Hydroxyindoleacetate. 5-Hydroxyindoleacetaldehyde + Oxygen + H2O <=> 5-Hydroxyindoleacetate + Hydrogen peroxide (R04904, EC 1.2.3.1). Catalysed by aldehyde oxidase: aox6.
* 5-Hydroxykynurenamine <=> 4,6-Dihydroxyquinoline. 5-Hydroxykynurenamine + H2O + Oxygen <=> 4,6-Dihydroxyquinoline + Ammonia + Hydrogen peroxide + H2O (R04908, EC 1.4.3.4). Catalysed by monoamine oxidase: maoa, 114149499.
* 5-Hydroxykynurenamine <=> 5-Hydroxykynurenine. 5-Hydroxykynurenamine + CO2 <=> 5-Hydroxykynurenine (R04909, EC 4.1.1.28). Catalysed by aromatic-L-amino-acid/L-tryptophan decarboxylase: ddc.
* Se-Methyl-L-selenocysteine <=> Methaneselenol. Se-Methyl-L-selenocysteine + H2O <=> Pyruvate + Ammonia + Methaneselenol (R09366, EC 4.4.1.1, 4.4.1.13). Catalysed by kynurenine---oxoglutarate transaminase / cysteine-S-conjugate beta-lyase / glutamine---phenylpyruvate transaminase: kyat1, kyat3; cystathionine gamma-lyase: cth.
* L-Selenocystathionine <=> Selenohomocysteine. L-Selenocystathionine + H2O <=> Selenohomocysteine + Ammonia + Pyruvate (R04941, EC 4.4.1.13). Catalysed by kynurenine---oxoglutarate transaminase / cysteine-S-conjugate beta-lyase / glutamine---phenylpyruvate transaminase: kyat1, kyat3.
* Selenohomocysteine <=> L-Selenomethionine. Selenohomocysteine + 5-Methyltetrahydropteroyltri-L-glutamate <=> L-Selenomethionine + Tetrahydropteroyltri-L-glutamate (R09365, EC 2.1.1.13). Catalysed by 5-methyltetrahydrofolate--homocysteine methyltransferase: mtr.
* L-Selenomethionine <=> Methaneselenol. L-Selenomethionine + H2O <=> Methaneselenol + Ammonia + 2-Oxobutanoate (R04770, EC 4.4.1.1). Catalysed by cystathionine gamma-lyase: cth.
* L-Selenomethionine <=> Selenomethionyl-tRNA(Met). ATP + L-Selenomethionine + tRNA(Met) <=> AMP + Diphosphate + Selenomethionyl-tRNA(Met) (R04773, EC 6.1.1.10). Catalysed by methionyl-tRNA synthetase: mars1 (114135475), mars2 (114138821).
* D-Urobilinogen <=> Bilirubin beta-diglucuronide. Bilirubin beta-diglucuronide + 2 H2O + 3 Reduced acceptor <=> D-Urobilinogen + 2 D-Glucuronate + 3 Acceptor (R04979, EC 3.2.1.31). Catalysed by beta-glucuronidase: gusb.
* GA1 <=> GA2. GA1 + H2O <=> GA2 + D-Galactose (R05112, EC 3.2.1.23). Catalysed by beta-galactosidase: glb1.
* GA2 <=> Lactosylceramide. GA2 + H2O <=> Lactosylceramide + N-Acetyl-D-galactosamine (R03492, EC 3.2.1.52). Catalysed by hexosaminidase: hexb, hexa.
* trans-3-Chloroacrylic acid <=> trans-3-Chloroallyl aldehyde. trans-3-Chloroallyl aldehyde + H2O <=> trans-3-Chloroacrylic acid + 2 H+ (R05237, EC 1.2.1.3). Catalysed by aldehyde dehydrogenase (NAD+): 114133458, 114133459, aldh16a1, aldh2, aldh3a2b.
* trans-3-Chloroallyl aldehyde <=> trans-3-Chloro-2-propene-1-ol. trans-3-Chloro-2-propene-1-ol + NAD+ <=> trans-3-Chloroallyl aldehyde + NADH + H+ (R05233, EC 1.1.1.1). Catalysed by S-(hydroxymethyl)glutathione dehydrogenase / alcohol dehydrogenase: 114134194, 114134196, 114134198, 114139137, 114139138.
* cis-3-Chloroacrylic acid <=> cis-3-Chloroallyl aldehyde. cis-3-Chloroallyl aldehyde + H2O <=> cis-3-Chloroacrylic acid + 2 H+ (R05238, EC 1.2.1.3). Catalysed by aldehyde dehydrogenase (NAD+): 114133458, 114133459, aldh16a1, aldh2, aldh3a2b.
* cis-3-Chloroallyl aldehyde <=> cis-3-Chloro-2-propene-1-ol. cis-3-Chloro-2-propene-1-ol + NAD+ <=> cis-3-Chloroallyl aldehyde + NADH + H+ (R05234, EC 1.1.1.1). Catalysed by S-(hydroxymethyl)glutathione dehydrogenase / alcohol dehydrogenase: 114134194, 114134196, 114134198, 114139137, 114139138.
* Chloroacetic acid <=> Chloroacetaldehyde. Chloroacetaldehyde + NAD+ + H2O <=> Chloroacetic acid + NADH + H+ (R05286, EC 1.2.1.3). Catalysed by aldehyde dehydrogenase (NAD+): 114133458, 114133459, aldh16a1, aldh2, aldh3a2b.
* cis-2-Chloro-4-carboxymethylenebut-2-en-1,4-olide <=> 2-Chloromaleylacetate. cis-2-Chloro-4-carboxymethylenebut-2-en-1,4-olide + H2O <=> 2-Chloromaleylacetate (R05511, EC 3.1.1.45). Catalysed by carboxymethylenebutenolidase: cmbl.
* Reduced riboflavin <=> Riboflavin. Reduced riboflavin + NADP+ <=> Riboflavin + NADPH + H+ (R05707, EC 1.5.1.30). Catalysed by biliverdin reductase / flavin reductase: blvrb.
* 1-Phosphatidyl-1D-myo-inositol 3,5-bisphosphate <=> 1-Phosphatidyl-1D-myo-inositol 3-phosphate. ATP + 1-Phosphatidyl-1D-myo-inositol 3-phosphate <=> ADP + 1-Phosphatidyl-1D-myo-inositol 3,5-bisphosphate (R05802, EC 2.7.1.150). Catalysed by 1-phosphatidylinositol-3-phosphate 5-kinase: pikfyve (114148411).
* Sialyl-Tn antigen <=> Tn antigen. CMP-N-acetylneuraminate + Tn antigen <=> CMP + Sialyl-Tn antigen (R05911, EC 2.4.3.3). Catalysed by alpha-N-acetylgalactosaminide alpha-2,6-sialyltransferase (sialyltransferase 7A): 114151667, 114152135, 114152366.
* GT1aalpha <=> GD1a. CMP-N-acetylneuraminate + GD1a <=> CMP + GT1aalpha (R05945). Catalysed by N-acetylgalactosaminide alpha-2,6-sialyltransferase (sialyltransferase 7F): st6galnac6 (114149159).
* GQ1balpha <=> GT1b. CMP-N-acetylneuraminate + GT1b <=> CMP + GQ1balpha (R05951). Catalysed by N-acetylgalactosaminide alpha-2,6-sialyltransferase (sialyltransferase 7F): st6galnac6.
* GD1a <=> GM1b. CMP-N-acetylneuraminate + GM1b <=> CMP + GD1a (R05959, EC 2.4.3.7). Catalysed by N-acetylgalactosaminide alpha-2,6-sialyltransferase (sialyltransferase 7C): st6galnac3; N-acetylgalactosaminide alpha-2,6-sialyltransferase (sialyltransferase 7D): st6galnac4; N-acetylgalactosaminide alpha-2,6-sialyltransferase (sialyltransferase 7E): st6galnac5a (114146378), st6galnac5b (114151471); N-acetylgalactosaminide alpha-2,6-sialyltransferase (sialyltransferase 7F): st6galnac6.
* Forssman antigen <=> Globoside. UDP-N-acetyl-D-galactosamine + Globoside <=> UDP + Forssman antigen (R05965, EC 2.4.1.88). Catalysed by globoside alpha-N-acetylgalactosaminyltransferase: 114135177, 114142919, gbgt1.
* Forssman antigen <=> Globoside. H2O + Forssman antigen <=> N-Acetyl-D-galactosamine + Globoside (R05966, EC 3.2.1.49). Catalysed by alpha-N-acetylgalactosaminidase: naga (114159062).
* Sialyl-3-paragloboside <=> IV3NeuAc,III3Fuc-nLc4Cer. GDP-L-fucose + Sialyl-3-paragloboside <=> GDP + IV3NeuAc,III3Fuc-nLc4Cer (R06075, EC 2.4.1.-). Catalysed by galactoside alpha-1,3-fucosyltransferase 4: 114161314; galactoside alpha-1,3-fucosyltransferase 7: fut7 (114150207), fut7 (114155174).
* L-Allothreonine <=> Glycine. L-Allothreonine <=> Glycine + Acetaldehyde (R06171, EC 4.1.2.48). Catalysed by threonine aldolase: tha1.
* 20-HETE <=> Arachidonate. Arachidonate + [Reduced NADPH---hemoprotein reductase] + Oxygen <=> 20-HETE + [Oxidized NADPH---hemoprotein reductase] + H2O (R07041, EC 1.14.14.80). Catalysed by long-chain fatty acid omega-monooxygenase: cyp2u1 (114145422).
* 11H-14,15-EETA <=> 15(S)-HPETE. 15(S)-HPETE <=> 11H-14,15-EETA (R07043, EC 1.14.14.1). Catalysed by cytochrome P450 family 2 subfamily J: 114150919, 114150920, 114150922.
* 15(S)-HPETE <=> Arachidonate. Arachidonate + Oxygen <=> 15(S)-HPETE (R01593, EC 1.13.11.33). Catalysed by arachidonate 15-lipoxygenase (second type) / 8-lipoxygenase (S-type): 114145549, 114153979.
* 15(S)-HPETE <=> (15S)-15-Hydroxy-5,8,11-cis-13-trans-eicosatetraenoate. 2 Glutathione + 15(S)-HPETE <=> Glutathione disulfide + (15S)-15-Hydroxy-5,8,11-cis-13-trans-eicosatetraenoate + H2O (R07035, EC 1.11.1.12). Catalysed by phospholipid-hydroperoxide glutathione peroxidase: 114147031, gpx4a.
* 15(S)-HPETE <=> 15H-11,12-EETA (R07042, EC 1.14.14.1). Catalysed by cytochrome P450 family 2 subfamily J: 114150919, 114150920, 114150922.
* 15H-11,12-EETA <=> 11,12,15-THETA. 15H-11,12-EETA + H2O <=> 11,12,15-THETA (R07044, EC 1.14.14.1). Catalysed by cytochrome P450 family 2 subfamily J: 114150919, 114150920, 114150922.
* 11H-14,15-EETA <=> 11,14,15-THETA. 11H-14,15-EETA + H2O <=> 11,14,15-THETA (R07045, EC 1.14.14.1). Catalysed by cytochrome P450 family 2 subfamily J: 114150919, 114150920, 114150922.
* 19(S)-HETE <=> Arachidonate. Arachidonate + [Reduced NADPH---hemoprotein reductase] + Oxygen <=> 19(S)-HETE + [Oxidized NADPH---hemoprotein reductase] + H2O (R07046, EC 1.14.14.1, 1.14.14.80). Catalysed by cytochrome P450 family 2 subfamily J: 114150919, 114150920, 114150922; long-chain fatty acid omega-monooxygenase: cyp2u1.
* 9(10)-EpOME <=> Linoleate. Linoleate + Oxygen + NADPH + H+ <=> 9(10)-EpOME + NADP+ + H2O (R07055, EC 1.14.14.1). Catalysed by cytochrome P450 family 2 subfamily J: 114150919, 114150920, 114150922; cytochrome P450 family 3 subfamily A: 114138344, 114138479, 114144494, 114144495.
* 12(13)-EpOME <=> Linoleate. Linoleate + Oxygen + NADPH + H+ <=> 12(13)-EpOME + NADP+ + H2O (R07056, EC 1.14.14.1). Catalysed by cytochrome P450 family 2 subfamily J: 114150919, 114150920, 114150922; cytochrome P450 family 3 subfamily A: 114138344, 114138479, 114144494, 114144495.
* 1-(1-Alkenyl)-sn-glycero-3-phosphoethanolamine <=> O-1-Alk-1-enyl-2-acyl-sn-glycero-3-phosphoethanolamine. O-1-Alk-1-enyl-2-acyl-sn-glycero-3-phosphoethanolamine + H2O <=> 1-(1-Alkenyl)-sn-glycero-3-phosphoethanolamine + Carboxylate (R07379, EC 3.1.1.4). Catalysed by secretory phospholipase A2: proca1, pla2g12b, 114143999, pla2g12a, 114149980, pla2g3, 114154100, 114155010, 114155011, pla2g10; phospholipase B1, membrane-associated: 114158248, 114158411; cytosolic phospholipase A2: pla2g4c, pla2g4ab; calcium-independent phospholipase A2: pla2g6; HRAS-like suppressor 3: 114133820, 114139641, plaat1l, 114153959.
* 1-(1-Alkenyl)-sn-glycero-3-phosphoethanolamine <=> 1-(1-Alkenyl)-sn-glycerol. 1-(1-Alkenyl)-sn-glycero-3-phosphoethanolamine + H2O <=> 1-(1-Alkenyl)-sn-glycerol + Ethanolamine phosphate (R07380, EC 3.1.4.-). Catalysed by ectonucleotide pyrophosphatase/phosphodiesterase family member 6: enpp6 (114153660).
* 1-(1-Alkenyl)-sn-glycero-3-phosphoethanolamine <=> 1-(1-Alkenyl)-sn-glycero-3-phosphate. 1-(1-Alkenyl)-sn-glycero-3-phosphoethanolamine + H2O <=> 1-(1-Alkenyl)-sn-glycero-3-phosphate + Ethanolamine (R07388, EC 3.1.4.39). Catalysed by ectonucleotide pyrophosphatase/phosphodiesterase family member 2: 114145064, 114145065, 114145566, 114145576, enpp2l (114155521); lysophospholipase D: gdpd1 (114133378), gdpd3a (114160207).
* 4-Fluoromuconolactone <=> 2-Maleylacetate. 4-Fluoromuconolactone + H2O <=> 2-Maleylacetate + Hydrofluoric acid (R08121, EC 3.1.1.45). Catalysed by carboxymethylenebutenolidase: cmbl.
